Phycisphaera-mikurensis (paromita98/RECONSTRUCTION-OF-GENOME-SCALE-METABOLIC-MODEL): L-leucine degradation V (oxidative Stickland reaction)
Organism: Phycisphaera mikurensis
3 reactions.

reaction | equation | compartment | EC | gene rule | PMID
L-Leucine:2-oxoglutarate aminotransferase | 2-Oxoglutarate + L-Leucine <=> L-Glutamate + 4MOP | cytosol | 2.6.1.42 | - | -
L-Valine:2-oxoglutarate aminotransferase | 2-Oxoglutarate + L-Valine <=> L-Glutamate + 3-Methyl-2-oxobutanoate | cytosol | 2.6.1.42 | - | -
L-Isoleucine:2-oxoglutarate aminotransferase | 2-Oxoglutarate + L-Isoleucine <=> L-Glutamate + 3MOP | cytosol | 2.6.1.42 | - | -